# Methane metabolism - Klebsiella variicola At-22
KEGG pathway kva00680
Organism: Klebsiella variicola At-22 (Prokaryotes > Bacteria > Enterobacteria > Klebsiella)
The steps and any description are KEGG's general ones. This genome's genes are matched to them by orthology.
Class: Metabolism > Energy metabolism

Methane is metabolized principally by methanotrophs and methanogens in the global carbon cycle. Methanotrophs consume methane as the only source of carbon, while methanogens produce methane as a metabolic byproduct. Methylotrophs, which are microorganisms that can obtain energy for growth by oxidizing one-carbon compounds, such as methanol and methane, are situated between methanotrophs and methanogens. Methanogens can obtain energy for growth by converting a limited number of substrates to methane under anaerobic conditions. Three types of methanogenic pathways are known: CO2 to methane, methanol to methane, and acetate to methane. Methanogens use 2-mercaptoethanesulfonate (CoM; coenzyme M) as the terminal methyl carrier in methanogenesis and have four enzymes for CoM biosynthesis. Coenzyme B-Coenzyme M heterodisulfide reductase (Hdr), requiring for the final reaction steps of methanogenic pathway, is divided into two types: cytoplasmic HdrABC in most methanogens and membrane-bound HdrED in Methanosarcina species. In methanotrophs and methyltrophs methane is oxidized to form formaldehyde, which is at the diverging point for further oxidation to CO2 for energy source and assimilation for biosynthesis. There are three pathways that convert formaldehyde to C2 or C3 compounds: serine pathway, ribulose monophosphate pathway, and xylulose monophosphate pathway. The first two pathways are found in prokaryotes and the third is found in yeast. As a special case of methylotrophs, various amines can be used as carbon sources in trimethylamine metabolism.

## Serine biosynthesis, glycerate-3P => serine (module M00020, complete in this genome)
Step 1: 3-Phospho-D-glycerate => 3-Phosphonooxypyruvate. 3-Phospho-D-glycerate + NAD+ <=> 3-Phosphonooxypyruvate + NADH + H+ (R01513, EC 1.1.1.95). Catalysed by D-3-phosphoglycerate dehydrogenase / 2-oxoglutarate reductase: Kvar_0720, Kvar_1023, Kvar_3731.
Step 2: 3-Phosphonooxypyruvate => O-Phospho-L-serine. O-Phospho-L-serine + 2-Oxoglutarate <=> 3-Phosphonooxypyruvate + L-Glutamate (R04173, EC 2.6.1.52). Catalysed by phosphoserine aminotransferase: Kvar_3441.
Step 3: O-Phospho-L-serine => L-Serine. O-Phospho-L-serine + H2O <=> L-Serine + Orthophosphate (R00582, EC 3.1.3.3). Catalysed by phosphoserine phosphatase: Kvar_4408.

## Formaldehyde assimilation, serine pathway (module M00346, partly present)
Step 1: Glycine => L-Serine. 5,10-Methylenetetrahydrofolate + Glycine + H2O <=> Tetrahydrofolate + L-Serine (R00945, EC 2.1.2.1). Catalysed by glycine hydroxymethyltransferase: Kvar_1187.
Step 2: L-Serine => Hydroxypyruvate. Reaction R00588. No gene is listed for this step.
Step 3: Hydroxypyruvate => D-Glycerate. Reaction R01388. No gene is listed for this step.
Step 4: D-Glycerate => 2-Phospho-D-glycerate. D-Glycerate + ATP <=> 2-Phospho-D-glycerate + ADP (R08572, EC 2.7.1.165). Catalysed by glycerate 2-kinase: Kvar_3058.
Step 5: 2-Phospho-D-glycerate <=> Phosphoenolpyruvate. 2-Phospho-D-glycerate <=> Phosphoenolpyruvate + H2O (R00658, EC 4.2.1.11). Catalysed by enolase 1/2/3: Kvar_0932.
Step 6: Phosphoenolpyruvate => Oxaloacetate. Orthophosphate + Oxaloacetate <=> H2O + Phosphoenolpyruvate + CO2 (R00345, EC 4.1.1.31). Catalysed by phosphoenolpyruvate carboxylase: Kvar_4976.
Step 7: Oxaloacetate => (S)-Malate. (S)-Malate + NAD+ <=> Oxaloacetate + NADH + H+ (R00342, EC 1.1.1.37). Catalysed by malate dehydrogenase: Kvar_0455.
Step 8: (S)-Malate => L-Malyl-CoA. Reaction R01256. No gene is listed for this step.
Step 9: L-Malyl-CoA => Glyoxylate. Reaction R00473. No gene is listed for this step.
Step 10: Glyoxylate => Glycine. Reaction R00588. No gene is listed for this step.

## Formaldehyde assimilation, xylulose monophosphate pathway (module M00344, partly present)
Step 1: Formaldehyde => Glycerone. Reaction R01440. No gene is listed for this step.
Step 2: Glycerone => Glycerone phosphate. Reaction R01011. No gene is listed for this step.
Step 3: Glycerone phosphate <=> D-Fructose 1,6-bisphosphate. D-Fructose 1,6-bisphosphate <=> Glycerone phosphate + D-Glyceraldehyde 3-phosphate (R01068, EC 4.1.2.13). Catalysed by fructose-bisphosphate aldolase, class II: Kvar_0714, Kvar_4032, Kvar_5026; fructose-bisphosphate aldolase, class I: Kvar_1518.
Step 4: D-Fructose 1,6-bisphosphate => D-Fructose 6-phosphate. D-Fructose 1,6-bisphosphate + H2O <=> D-Fructose 6-phosphate + Orthophosphate (R00762, EC 3.1.3.11). Catalysed by fructose-1,6-bisphosphatase II: Kvar_0100; fructose-1,6-bisphosphatase I: Kvar_4623.

## Further reactions
  Acetate <=> Acetyl phosphate. ATP + Acetate <=> ADP + Acetyl phosphate (R00315, EC 2.7.2.1). Catalysed by acetate kinase: Kvar_1367.
  Acetyl phosphate <=> Acetyl-CoA. Acetyl-CoA + Orthophosphate <=> CoA + Acetyl phosphate (R00230, EC 2.3.1.8). Catalysed by phosphate acetyltransferase: Kvar_1366.
  Acetate <=> Acetyl-CoA. ATP + Acetate + CoA <=> AMP + Diphosphate + Acetyl-CoA (R00235, EC 6.2.1.1). Catalysed by acetyl-CoA synthetase: Kvar_4769.
  (2R)-3-Sulfolactate => 3-Sulfopyruvate. (2R)-3-Sulfolactate + NAD+ <=> 3-Sulfopyruvate + NADH + H+ (R07136, EC 1.1.1.37). Catalysed by malate dehydrogenase: Kvar_0455.
  D-Fructose 6-phosphate => D-Fructose 1,6-bisphosphate. ATP + D-Fructose 6-phosphate <=> ADP + D-Fructose 1,6-bisphosphate (R00756, EC 2.7.1.11). Catalysed by 6-phosphofructokinase 1: Kvar_4995, Kvar_5029; 6-phosphofructokinase 2: Kvar_2008.
  L-Serine => 5,10-Methylenetetrahydromethanopterin. L-Serine + 5,6,7,8-Tetrahydromethanopterin <=> 5,10-Methylenetetrahydromethanopterin + Glycine + H2O (R09099, EC 2.1.2.1). Catalysed by glycine hydroxymethyltransferase: Kvar_1187.
  2-Phospho-D-glycerate <=> 3-Phospho-D-glycerate (R01518, EC 5.4.2.11, 5.4.2.12). Catalysed by 2,3-bisphosphoglycerate-dependent phosphoglycerate mutase: Kvar_3618; 2,3-bisphosphoglycerate-independent phosphoglycerate mutase: Kvar_0145; 2,3-bisphosphoglycerate-dependent phosphoglycerate mutase: Kvar_4401.
  Formate => CO2. Formate + NAD+ <=> H+ + CO2 + NADH (R00519, EC 1.17.1.9). Catalysed by formate dehydrogenase major subunit: Kvar_5032, Kvar_5033; formate dehydrogenase iron-sulfur subunit: Kvar_5034; formate dehydrogenase subunit gamma: Kvar_5035.
  CO2 => Formate. CO2 + Hydrogen <=> Formate (R12754, EC 1.17.98.5). Catalysed by formate dehydrogenase (hydrogenase) / hydrogen-dependent carbon dioxide reductase: Kvar_2184, Kvar_4765.
  Pyruvate => Phosphoenolpyruvate. ATP + Pyruvate + H2O <=> AMP + Phosphoenolpyruvate + Orthophosphate (R00199, EC 2.7.9.2). Catalysed by pyruvate, water dikinase: Kvar_2031.
  S-(Hydroxymethyl)glutathione => S-Formylglutathione. S-(Hydroxymethyl)glutathione + NAD+ <=> S-Formylglutathione + NADH + H+ (R06983, EC 1.1.1.284). Catalysed by S-(hydroxymethyl)glutathione dehydrogenase / alcohol dehydrogenase: Kvar_2351.
  S-Formylglutathione => Formate. S-Formylglutathione + H2O <=> Formate + Glutathione (R00527, EC 3.1.2.12). Catalysed by S-formylglutathione hydrolase: Kvar_1471.

## Compounds on the reference map, across all species
CO2; Pyruvate; Acetyl-CoA; Acetate; Oxaloacetate; Glycine; Glyoxylate; Formate; L-Serine; Formaldehyde; Phosphoenolpyruvate; L-Tyrosine; D-Fructose 6-phosphate; Tetrahydrofolate; Glycerone phosphate; D-Glyceraldehyde 3-phosphate; Methanol; 5,10-Methylenetetrahydrofolate; (S)-Malate; Hydroxypyruvate; Glycerone; 3-Phospho-D-glycerate; D-Ribulose 5-phosphate; Methylamine; Acetyl phosphate; D-Xylulose 5-phosphate; CO; D-Glycerate; 2-Oxoadipate; D-Fructose 1,6-bisphosphate; Tyramine; Dimethylamine; Trimethylamine; Sulfoacetaldehyde; 2-Phospho-D-glycerate; Methanofuran; Coenzyme F420; Formylmethanofuran; O-Phospho-L-serine; S-Formylglutathione; N-Methyl-L-glutamate; Reduced coenzyme F420; Trimethylamine N-oxide; 5,6,7,8-Tetrahydromethanopterin; 5-Formyl-5,6,7,8-tetrahydromethanopterin; Methane; 3-Phosphonooxypyruvate; Coenzyme M; 2-(Methylthio)ethanesulfonate; 5,10-Methenyltetrahydromethanopterin; L-Malyl-CoA; 5,10-Methylenetetrahydromethanopterin; 5-Methyl-5,6,7,8-tetrahydromethanopterin; Coenzyme B; 5-Amino-6-(1-D-ribitylamino)uracil; Coenzyme M 7-mercaptoheptanoylthreonine-phosphate heterodisulfide; 3-Sulfopyruvate; D-arabino-Hex-3-ulose 6-phosphate; (2R)-O-Phospho-3-sulfolactate; (2R)-3-Sulfolactate; S-(Hydroxymethyl)glutathione; (R)-(Homo)2-citrate; 2-Oxopimelate; 2-Oxosuberate; 7-Oxoheptanoic acid; 7-Mercaptoheptanoic acid; 7-Mercaptoheptanoylthreonine; (-)-threo-Iso(homo)2-citrate; (R)-(Homo)3-citrate; (-)-threo-Iso(homo)3-citrate; 5-Methyl-H4SPT; Tetrahydrosarcinapterin; Coenzyme F420-3; Coenzyme F420-1; Coenzyme F420-0; 7,8-Didemethyl-8-hydroxy-5-deazariboflavin; (2S)-Lactyl-2-diphospho-5'-guanosine; (2S)-2-Phospholactate; cis-(Homo)2-aconitate; cis-(Homo)3-aconitate; gamma-Glutamyltyramine; (5-Formylfuran-3-yl)methyl phosphate; [5-(Aminomethyl)furan-3-yl]methyl phosphate; [5-(Aminomethyl)furan-3-yl]methyl diphosphate; (4-{4-[2-(gamma-L-Glutamylamino)ethyl]phenoxymethyl}furan-2-yl)methanamine; 5-Amino-5-(4-hydroxybenzyl)-6-(D-ribitylimino)-5,6-dihydrouracil; Dehydro coenzyme F420-0; Enolpyruvoyl-2-diphospho-5'-guanosine

## Modules complete in this genome
  Serine biosynthesis, glycerate-3P => serine (M00020)

## Related pathways
  Glycolysis / Gluconeogenesis; Pentose phosphate pathway; Glycine, serine and threonine metabolism; Lysine biosynthesis; Glyoxylate and dicarboxylate metabolism; Other carbon fixation pathways; Riboflavin metabolism; Folate biosynthesis; Nitrogen metabolism; Sulfur metabolism
